Thiomicrospira denitrificans ATCC 33889 (ModelSEED/ProjectNotebooks): Reactions with no subsystem (part 2 of 2)
Organism: Sulfurimonas denitrificans DSM 1251
296 reactions and 168 genes.

reaction | equation | compartment | EC | gene rule | PMID
Phospholipase A2 (phosphatidate, n-C16:0) (periplasm) | H2O + 1,2-dihexadecanoyl-sn-glycerol 3-phosphate ⇌ 1-hexadecanoyl-sn-glycerol 3-phosphate + H+ + Palmitate | cytosol | 3.1.1.4 | peg_258 | -
Phospholipase A1 (phosphatidate, n-C16:0) (periplasm) | H2O + 1,2-dihexadecanoyl-sn-glycerol 3-phosphate ⇌ 2-hexadecanoyl-sn-glycerol 3-phosphate + H+ + Palmitate | cytosol | 3.1.1.32 | peg_258 | -
Phospholipase A2 (phosphatidylethanolamine, n-C16:0) (periplasm) | phosphatidylethanolamine dihexadecanoyl + H2O ⇌ 1-Acyl-sn-glycero-3-phosphoethanolamine hexadecanoyl + H+ + Palmitate | cytosol | 3.1.1.4 | peg_258 | -
Phospholipase A1 (phosphatidylethanolamine, n-C16:0) (periplasm) | phosphatidylethanolamine dihexadecanoyl + H2O ⇌ 2-Acyl-sn-glycero-3-phosphoethanolamine (n-C16:0) + H+ + Palmitate | cytosol | 3.1.1.32 | peg_258 | -
Phospholipase A1 (phosphatidylglycerol, n-C16:0) (periplasm) | H2O + Phosphatidylglycerol dihexadecanoyl ⇌ H+ + 2-Acyl-sn-glycero-3-phosphoglycerol hexadecanoyl + Palmitate | cytosol | 3.1.1.32 | peg_258 | -
Phospholipase A2 (phosphatidylglycerol, n-C16:0) (periplasm) | H2O + Phosphatidylglycerol dihexadecanoyl ⇌ 1-Acyl-sn-glycero-3-phosphoglycerol hexadecanoyl + H+ + Palmitate | cytosol | 3.1.1.4 | peg_258 | -
1-hexadecanoyl-sn-glycerol 3-phosphate O-acyltransferase (n-C16:0) | 1-hexadecanoyl-sn-glycerol 3-phosphate + Palmitoyl-ACP → ACP + 1,2-dihexadecanoyl-sn-glycerol 3-phosphate | cytosol | 2.3.1.51 | peg_426 | -
diacylglycerol kinase (n-C16:0) | ATP + 1,2-Diacyl-sn-glycerol dihexadecanoyl ⇌ ADP + 1,2-dihexadecanoyl-sn-glycerol 3-phosphate | cytosol | 2.7.1.107 | peg_1414 | -
palmitoyl-1-acylglycerol-3-phosphate O-acyltransferase | 1-hexadecanoyl-sn-glycerol 3-phosphate + Palmitoyl-CoA → CoA + 1,2-dihexadecanoyl-sn-glycerol 3-phosphate | cytosol | 2.3.1.51 | peg_426 | -
palmitoyl-glycerol-3-phosphate O-acyltransferase | Glycerol-3-phosphate + Palmitoyl-CoA → CoA + 1-hexadecanoyl-sn-glycerol 3-phosphate | cytosol | 2.3.1.15 | peg_1400 and peg_2027 | -
anteisoheptadecanoyl-glycerol-3-phosphate O-acyltransferase | Glycerol-3-phosphate + fa12coa → CoA + 1-anteisoheptadecanoyl-sn-glycerol 3-phosphate | cytosol | 2.3.1.15 | peg_1400 and peg_2027 | -
anteisoheptadecanoyl-Diacylglycerol kinase | ATP + 1,2-Dianteisoheptadecanoyl-sn-glycerol ⇌ ADP + 1,2-dianteisoheptadecanoyl-sn-glycerol 3-phosphate | cytosol | 2.7.1.107 | peg_1414 | -
5-methyl-3-oxo-hexanoyl-ACP:NADP+ oxidoreductase | 5-methyl-3-oxo-hexanoyl-ACP + H+ + NADPH ⇌ 5-methyl-3-hydroxy-hexanoyl-ACP + NADP | cytosol | 1.1.1.0 | peg_1098 | -
5-methyl-3-hydroxy-hexanoyl-ACP hydro-lyase | 5-methyl-3-hydroxy-hexanoyl-ACP ⇌ 5-methyl-trans-hex-2-enoyl-ACP + H2O | cytosol | 4.2.1.0 | peg_784 | -
5-methyl-trans-hex-2-enoyl-ACP:NAD+ oxidoreductase (A-specific) | 5-methyl-trans-hex-2-enoyl-ACP + NADH + H+ → 5-methyl-hexanoyl-ACP + NAD | cytosol | 1.3.1.0 | peg_1379 | -
5-methyl-hexanoyl-ACP:malonyl-[acyl-carrier-protein] C-acyltransferase (decarboxylating) | 5-methyl-hexanoyl-ACP + Malonyl-acyl-carrierprotein- + H+ → CO2 + 7-methyl-3-oxo-octanoyl-ACP + ACP | cytosol | 2.3.1.0 | peg_1399 and peg_1094 | -
7-methyl-3-oxo-octanoyl-ACP:NADP+ oxidoreductase | H+ + 7-methyl-3-oxo-octanoyl-ACP + NADPH ⇌ 7-methyl-3-hydroxy-octanoyl-ACP + NADP | cytosol | 1.1.1.0 | peg_1098 | -
7-methyl-3-hydroxy-octanoyl-ACP hydro-lyase | 7-methyl-3-hydroxy-octanoyl-ACP ⇌ 7-methyl-trans-oct-2-enoyl-ACP + H2O | cytosol | 4.2.1.0 | peg_784 | -
7-methyl-trans-oct-2-enoyl-ACP:NAD+ oxidoreductase (A-specific) | 7-methyl-trans-oct-2-enoyl-ACP + NADH + H+ → NAD + 7-methyl-octanoyl-ACP | cytosol | 1.3.1.0 | peg_1379 | -
7-methyl-octanoyl-ACP:malonyl-[acyl-carrier-protein] C-acyltransferase (decarboxylating) | Malonyl-acyl-carrierprotein- + H+ + 7-methyl-octanoyl-ACP → CO2 + 9-methyl-3-oxo-decanoyl-ACP + ACP | cytosol | 2.3.1.0 | peg_1399 and peg_1094 | -
9-methyl-3-oxo-decanoyl-ACP:NADP+ oxidoreductase | H+ + 9-methyl-3-oxo-decanoyl-ACP + NADPH ⇌ 9-methyl-3-hydroxy-decanoyl-ACP + NADP | cytosol | 1.1.1.0 | peg_1098 | -
9-methyl-3-hydroxy-decanoyl-ACP hydro-lyase | 9-methyl-3-hydroxy-decanoyl-ACP ⇌ H2O + 9-methyl-trans-dec-2-enoyl-ACP | cytosol | 4.2.1.0 | peg_784 | -
9-methyl-trans-dec-2-enoyl-ACP:NAD+ oxidoreductase (A-specific) | NADH + 9-methyl-trans-dec-2-enoyl-ACP + H+ → NAD + 9-methyl-decanoyl-ACP | cytosol | 1.3.1.0 | peg_1379 | -
9-methyl-decanoyl-ACP:malonyl-[acyl-carrier-protein] C-acyltransferase (decarboxylating) | Malonyl-acyl-carrierprotein- + H+ + 9-methyl-decanoyl-ACP → CO2 + ACP + 11-methyl-3-oxo-dodecanoyl-ACP | cytosol | 2.3.1.0 | peg_1399 and peg_1094 | -
11-methyl-3-oxo-dodecanoyl-ACP:NADP+ oxidoreductase | H+ + 11-methyl-3-oxo-dodecanoyl-ACP + NADPH ⇌ 11-methyl-3-hydroxy-dodecanoyl-ACP + NADP | cytosol | 1.1.1.0 | peg_1098 | -
11-methyl-3-hydroxy-dodecanoyl-ACP hydro-lyase | 11-methyl-3-hydroxy-dodecanoyl-ACP ⇌ H2O + 11-methyl-trans-dodec-2-enoyl-ACP | cytosol | 4.2.1.0 | peg_784 | -
11-methyl-trans-dodec-2-enoyl-ACP:NAD+ oxidoreductase (A-specific) | NADH + 11-methyl-trans-dodec-2-enoyl-ACP + H+ → NAD + 11-methyl-dodecanoyl-ACP | cytosol | 1.3.1.0 | peg_1379 | -
11-methyl-dodecanoyl-ACP:malonyl-[acyl-carrier-protein] C-acyltransferase (decarboxylating) | Malonyl-acyl-carrierprotein- + H+ + 11-methyl-dodecanoyl-ACP → CO2 + 13-methyl-3-oxo-tetra-decanoyl-ACP + ACP | cytosol | 2.3.1.0 | peg_1399 and peg_1094 | -
13-methyl-3-oxo-tetra-decanoyl-ACP:NADP+ oxidoreductase | H+ + 13-methyl-3-oxo-tetra-decanoyl-ACP + NADPH ⇌ 13-methyl-3-hydroxy-tetra-decanoyl-ACP + NADP | cytosol | 1.1.1.0 | peg_1098 | -
13-methyl-3-hydroxy-tetra-decanoyl-ACP hydro-lyase | 13-methyl-3-hydroxy-tetra-decanoyl-ACP ⇌ H2O + 13-methyl-trans-tetra-dec-2-enoyl-ACP | cytosol | 4.2.1.0 | peg_784 | -
13-methyl-trans-tetra-dec-2-enoyl-ACP:NAD+ oxidoreductase (A-specific) | NADH + H+ + 13-methyl-trans-tetra-dec-2-enoyl-ACP → NAD + 13-methyl-tetra-decanoyl-ACP | cytosol | 1.3.1.0 | peg_1379 | -
13-methyl-tetra-decanoyl-ACP:malonyl-[acyl-carrier-protein] C-acyltransferase (decarboxylating) | Malonyl-acyl-carrierprotein- + 13-methyl-tetra-decanoyl-ACP + H+ → 15-methyl-3-oxo-hexa-decanoyl-ACP + CO2 + ACP | cytosol | 2.3.1.0 | peg_1399 and peg_1094 | -
15-methyl-3-oxo-hexa-decanoyl-ACP:NADP+ oxidoreductase | 15-methyl-3-oxo-hexa-decanoyl-ACP + H+ + NADPH ⇌ 15-methyl-3-hydroxy-hexa-decanoyl-ACP + NADP | cytosol | 1.1.1.0 | peg_1098 | -
15-methyl-3-hydroxy-hexa-decanoyl-ACP hydro-lyase | 15-methyl-3-hydroxy-hexa-decanoyl-ACP ⇌ H2O + 15-methyl-trans-hexa-dec-2-enoyl-ACP | cytosol | 4.2.1.0 | peg_784 | -
15-methyl-trans-hexa-dec-2-enoyl-ACP:NAD+ oxidoreductase (A-specific) | NADH + 15-methyl-trans-hexa-dec-2-enoyl-ACP + H+ → NAD + 15-methyl-hexa-decanoyl-ACP | cytosol | 1.3.1.0 | peg_1379 | -
4-methyl-3-oxo-hexanoyl-ACP:NADP+ oxidoreductase | 4-methyl-3-oxo-hexanoyl-ACP + H+ + NADPH ⇌ NADP + 4-methyl-3-hydroxy-hexanoyl-ACP | cytosol | 1.1.1.0 | peg_1098 | -
4-methyl-3-hydroxy-hexanoyl-ACP hydro-lyase | 4-methyl-3-hydroxy-hexanoyl-ACP ⇌ H2O + 4-methyl-trans-hex-2-enoyl-ACP | cytosol | 4.2.1.0 | peg_784 | -
4-methyl-trans-hex-2-enoyl-ACP:NAD+ oxidoreductase (A-specific) | NADH + H+ + 4-methyl-trans-hex-2-enoyl-ACP → NAD + 4-methyl-hexanoyl-ACP | cytosol | 1.3.1.0 | peg_1379 | -
4-methyl-hexanoyl-ACP:malonyl-[acyl-carrier-protein] C-acyltransferase (decarboxylating) | Malonyl-acyl-carrierprotein- + 4-methyl-hexanoyl-ACP + H+ → 6-methyl-3-oxo-octanoyl-ACP + CO2 + ACP | cytosol | 2.3.1.0 | peg_1399 and peg_1094 | -
6-methyl-3-oxo-octanoyl-ACP:NADP+ oxidoreductase | 6-methyl-3-oxo-octanoyl-ACP + H+ + NADPH ⇌ 6-methyl-3-hydroxy-octanoyl-ACP + NADP | cytosol | 1.1.1.0 | peg_1098 | -
6-methyl-3-hydroxy-octanoyl-ACP hydro-lyase | 6-methyl-3-hydroxy-octanoyl-ACP ⇌ H2O + 6-methyl-trans-oct-2-enoyl-ACP | cytosol | 4.2.1.0 | peg_784 | -
6-methyl-trans-oct-2-enoyl-ACP:NAD+ oxidoreductase (A-specific) | NADH + H+ + 6-methyl-trans-oct-2-enoyl-ACP → NAD + 6-methyl-octanoyl-ACP | cytosol | 1.3.1.0 | peg_1379 | -
6-methyl-octanoyl-ACP:malonyl-[acyl-carrier-protein] C-acyltransferase (decarboxylating) | Malonyl-acyl-carrierprotein- + H+ + 6-methyl-octanoyl-ACP → CO2 + ACP + 8-methyl-3-oxo-decanoyl-ACP | cytosol | 2.3.1.0 | peg_1399 and peg_1094 | -
8-methyl-3-oxo-decanoyl-ACP:NADP+ oxidoreductase | H+ + NADPH + 8-methyl-3-oxo-decanoyl-ACP ⇌ 8-methyl-3-hydroxy-decanoyl-ACP + NADP | cytosol | 1.1.1.0 | peg_1098 | -
8-methyl-3-hydroxy-decanoyl-ACP hydro-lyase | 8-methyl-3-hydroxy-decanoyl-ACP ⇌ H2O + 8-methyl-trans-dec-2-enoyl-ACP | cytosol | 4.2.1.0 | peg_784 | -
8-methyl-trans-dec-2-enoyl-ACP:NAD+ oxidoreductase (A-specific) | NADH + 8-methyl-trans-dec-2-enoyl-ACP + H+ → NAD + 8-methyl-decanoyl-ACP | cytosol | 1.3.1.0 | peg_1379 | -
8-methyl-decanoyl-ACP:malonyl-[acyl-carrier-protein] C-acyltransferase (decarboxylating) | Malonyl-acyl-carrierprotein- + H+ + 8-methyl-decanoyl-ACP → CO2 + ACP + 10-methyl-3-oxo-dodecanoyl-ACP | cytosol | 2.3.1.0 | peg_1399 and peg_1094 | -
10-methyl-3-oxo-dodecanoyl-ACP:NADP+ oxidoreductase | H+ + NADPH + 10-methyl-3-oxo-dodecanoyl-ACP ⇌ NADP + 10-methyl-3-hydroxy-dodecanoyl-ACP | cytosol | 1.1.1.0 | peg_1098 | -
10-methyl-3-hydroxy-dodecanoyl-ACP hydro-lyase | 10-methyl-3-hydroxy-dodecanoyl-ACP ⇌ H2O + 10-methyl-trans-dodec-2-enoyl-ACP | cytosol | 4.2.1.0 | peg_784 | -
10-methyl-trans-dodec-2-enoyl-ACP:NAD+ oxidoreductase (A-specific) | NADH + H+ + 10-methyl-trans-dodec-2-enoyl-ACP → NAD + 10-methyl-dodecanoyl-ACP | cytosol | 1.3.1.0 | peg_1379 | -
10-methyl-dodecanoyl-ACP:malonyl-[acyl-carrier-protein] C-acyltransferase (decarboxylating) | 10-methyl-dodecanoyl-ACP + Malonyl-acyl-carrierprotein- + H+ → 12-methyl-3-oxo-tetra-decanoyl-ACP + CO2 + ACP | cytosol | 2.3.1.0 | peg_1399 and peg_1094 | -
12-methyl-3-oxo-tetra-decanoyl-ACP:NADP+ oxidoreductase | 12-methyl-3-oxo-tetra-decanoyl-ACP + H+ + NADPH ⇌ 12-methyl-3-hydroxy-tetra-decanoyl-ACP + NADP | cytosol | 1.1.1.0 | peg_1098 | -
12-methyl-3-hydroxy-tetra-decanoyl-ACP hydro-lyase | 12-methyl-3-hydroxy-tetra-decanoyl-ACP ⇌ H2O + 12-methyl-trans-tetra-dec-2-enoyl-ACP | cytosol | 4.2.1.0 | peg_784 | -
12-methyl-trans-tetra-dec-2-enoyl-ACP:NAD+ oxidoreductase (A-specific) | NADH + H+ + 12-methyl-trans-tetra-dec-2-enoyl-ACP → NAD + 12-methyl-tetra-decanoyl-ACP | cytosol | 1.3.1.0 | peg_1379 | -
12-methyl-tetra-decanoyl-ACP:malonyl-[acyl-carrier-protein] C-acyltransferase (decarboxylating) | Malonyl-acyl-carrierprotein- + H+ + 12-methyl-tetra-decanoyl-ACP → CO2 + ACP + 14-methyl-3-oxo-hexa-decanoyl-ACP | cytosol | 2.3.1.0 | peg_1399 and peg_1094 | -
14-methyl-3-oxo-hexa-decanoyl-ACP:NADP+ oxidoreductase | H+ + NADPH + 14-methyl-3-oxo-hexa-decanoyl-ACP ⇌ 14-methyl-3-hydroxy-hexa-decanoyl-ACP + NADP | cytosol | 1.1.1.0 | peg_1098 | -
14-methyl-3-hydroxy-hexa-decanoyl-ACP hydro-lyase | 14-methyl-3-hydroxy-hexa-decanoyl-ACP ⇌ H2O + 14-methyl-trans-hexa-dec-2-enoyl-ACP | cytosol | 4.2.1.0 | peg_784 | -
14-methyl-trans-hexa-dec-2-enoyl-ACP:NAD+ oxidoreductase (A-specific) | NADH + H+ + 14-methyl-trans-hexa-dec-2-enoyl-ACP → NAD + 14-methyl-hexa-decanoyl-ACP | cytosol | 1.3.1.0 | peg_1379 | -
diacylglycerol kinase (n-C12:0) | ATP + 1,2-Diacyl-sn-glycerol didodecanoyl ⇌ ADP + 1,2-didodecanoyl-sn-glycerol 3-phosphate | cytosol | 2.7.1.107 | peg_1414 | -
rxn00574 | 2 H+ + Nitrate → H2O + Nitrite | cytosol | - | none (spontaneous) | -
succinate dehyrdogenase | Ubiquinone-8 + FADH2 → FAD + Ubiquinol-8 | cytosol | - | peg_1718 or peg_1717 or peg_280 | -
phosphatidylglycerol phosphate phosphatase (n-C16:1) | H2O + Phosphatidylglycerophosphate dihexadec-9-enoyl → Phosphatidylglycerol dihexadec-9-enoyl + H+ + Phosphate | cytosol | 3.1.3.27 | peg_893 | -
phosphatidylglycerol phosphate phosphatase (n-C16:0) | H2O + Phosphatidylglycerophosphate dihexadecanoyl → Phosphatidylglycerol dihexadecanoyl + H+ + Phosphate | cytosol | 3.1.3.27 | peg_893 | -
phosphatidylglycerol phosphate phosphatase (n-C18:1) | Phosphatidylglycerophosphate dioctadec-11-enoyl + H2O → Phosphatidylglycerol dioctadec-11-enoyl + H+ + Phosphate | cytosol | 3.1.3.27 | peg_893 | -
phosphatidylglycerol phosphate phosphatase (n-C18:0) | H2O + Phosphatidylglycerophosphate dioctadecanoyl → H+ + Phosphatidylglycerol dioctadecanoyl + Phosphate | cytosol | 3.1.3.27 | peg_893 | -
phosphatidylglycerol phosphate phosphatase (n-C14:0) | H2O + Phosphatidylglycerophosphate didodecanoyl → Phosphatidylglycerol didodecanoyl + H+ + Phosphate | cytosol | 3.1.3.27 | peg_893 | -
phosphatidylglycerol phosphate phosphatase (n-C14:1) | Phosphatidylglycerophosphate ditetradec-7-enoyl + H2O → Phosphatidylglycerol ditetradec-7-enoyl + H+ + Phosphate | cytosol | 3.1.3.27 | peg_893 | -
phosphatidylglycerol phosphate phosphatase (n-C14:0) | H2O + Phosphatidylglycerophosphate ditetradecanoyl → Phosphatidylglycerol ditetradecanoyl + H+ + Phosphate | cytosol | 3.1.3.27 | peg_893 | -
PPTT | Isopentenyldiphosphate + pendp → PPi + all-trans-Hexaprenyl diphosphate | cytosol | 2.5.1.-, 2.5.1.33 | peg_1433 | -
trans-hexaprenyltranstransferase | Isopentenyldiphosphate + all-trans-Hexaprenyl diphosphate → PPi + all-trans-Heptaprenyl diphosphate | cytosol | 2.5.1.-, 2.5.1.30 | peg_1433 | -
rxn12008 | Isopentenyldiphosphate + all-trans-Heptaprenyl diphosphate → Farnesylfarnesylgeraniol + PPi | cytosol | 2.5.1.- | peg_1433 | -
Undecaprenyl-diphospho-N-acetylmuramoyl-(N-acetylglucosamine)- | ATP + NH3 + Undecaprenyl-diphospho-N-acetylmuramoyl-(N-acetylglucosamine)-L-alanyl-D-glutamyl-L-lysyl-D-alanyl-D-alanine → ADP + Undecaprenyl-diphospho-N-acetylmuramoyl-(N-acetylglucosamine)-L-alanyl-D-glutaminyl-L-lysyl-D-alanyl-D-alanine + H+ + Phosphate | cytosol | 6.3.1.2 | peg_1980 | -
Undecaprenyl-diphospho-N-acetylmuramoyl-(N-acetylglucosamine)- | Undecaprenyl-diphospho-N-acetylmuramoyl--N-acetylglucosamine-L-ala-D-glu-meso-2-6-diaminopimeloyl-D-ala-D-ala + ATP + NH3 → ADP + Undecaprenyl-diphospho-N-acetylmuramoyl-(N-acetylglucosamine)-L-alanyl-D-glutaminyl-meso-2,6-diaminopimeloyl-D-alanyl-D-alanine + H+ + Phosphate | cytosol | 6.3.1.2 | peg_1980 | -
LPS heptose kinase I (LPS core synthesis) | ATP + heptosyl-heptosyl-kdo2-lipidA ⇌ ADP + phospho-heptosyl-heptosyl-kdo2-lipidA | cytosol | - | INITIAL | -
heptosyltransferase III (LPS core synthesis) | phospho-heptosyl-heptosyl-kdo2-lipidA + ADP-L-glycero-D-manno-heptose ⇌ ADP + heptosyl-phospho-heptosyl-heptosyl-kdo2-lipidA | cytosol | - | INITIAL | -
LPS heptose kinase II (LPS core synthesis) | ATP + heptosyl-phospho-heptosyl-heptosyl-kdo2-lipidA ⇌ ADP + phospho-heptosyl-phospho-heptosyl-heptosyl-kdo2-lipidA | cytosol | - | INITIAL | -
3-deoxy-D-manno-octulosonic acid transferase III (LPS core biosynthesis) | CMP-KDO + phospho-heptosyl-phospho-heptosyl-heptosyl-kdo2-lipidA ⇌ kdo-phospho-heptosyl-phospho-heptosyl-heptosyl-kdo2-lipidA + CMP | cytosol | - | INITIAL | -
rhamnosyltransferase I (LPS core biosynthesis) | dTDP-rhamnose + kdo-phospho-heptosyl-phospho-heptosyl-heptosyl-kdo2-lipidA ⇌ inner core oligosaccharide lipid A + dTDP | cytosol | - | INITIAL | -
NAD kinase (dTTP) | NAD + TTP ⇌ dTDP + NADP | cytosol | 2.7.1.23 | peg_1917 | -
glucosyltransferase I (LPS core synthesis) | inner core oligosaccharide lipid A + UDP-glucose ⇌ glucosyl-inner core oligosaccharide lipid A + UDP | cytosol | - | INITIAL | -
galactosyltransferase I (LPS core synthesis) | glucosyl-inner core oligosaccharide lipid A + UDP-glucose ⇌ UDP + galactosyl-glucosyl-inner core oligosaccharide lipid A | cytosol | - | INITIAL | -
glucosyltransferase II (LPS core synthesis) | galactosyl-glucosyl-inner core oligosaccharide lipid A + UDP-glucose ⇌ UDP + glucosyl-galactosyl-glucosyl-inner core oligosaccharide lipid A | cytosol | - | INITIAL | -
glucosyltransferase III (LPS core synthesis) | glucosyl-galactosyl-glucosyl-inner core oligosaccharide lipid A + UDP-glucose ⇌ UDP + glucosyl-glucosyl-galactosyl-glucosyl-inner core oligosaccharide lipid A | cytosol | - | INITIAL | -
heptosyltransferase IV (LPS core synthesis) | glucosyl-glucosyl-galactosyl-glucosyl-inner core oligosaccharide lipid A + ADP-L-glycero-D-manno-heptose ⇌ ADP + core oligosaccharide lipid A | cytosol | - | INITIAL | -
NADPH:protein-disulfide oxidoreductase | NADP + Protein dithiol ⇌ H+ + Protein disulfide + NADPH | cytosol | 1.8.1.8 | peg_1239 | -
3-Oxooctodecanoyl-ACP:malonyl-[acyl-carrier-protein] C-acyltransferase (decarboxylating) | hexadecanoyl-acp + Malonyl-acyl-carrierprotein- + H+ → 3-Oxooctodecanoyl-ACP + CO2 + ACP | cytosol | 2.3.1.0 | peg_1399 and peg_1094 | -
3-Hydroxyoctodecanoyl-ACP:NADP+ oxidoreductase | 3-Oxooctodecanoyl-ACP + H+ + NADPH ⇌ 3-Hydroxyoctodecanoyl-ACP + NADP | cytosol | 1.1.1.0 | peg_1098 | -
trans-Octodec-2-enoyl-ACP hydro-lyase | 3-Hydroxyoctodecanoyl-ACP ⇌ H2O + trans-Octodec-2-enoyl-ACP | cytosol | 4.2.1.0 | peg_784 | -
trans-Octodec-2-enoyl-ACP:NAD+ oxidoreductase (A-specific) | NADH + trans-Octodec-2-enoyl-ACP + H+ → NAD + Octodecanoyl-ACP | cytosol | 1.3.1.0 | peg_1379 | -
rxn04133 | H2O + 5-Hydroxyisourate → CO2 + (S)(+)-Allantoin_C4H6N4O3 | cytosol | - | none (spontaneous) | -
rxn04132 | H2O + 5-Hydroxyisourate → CO2 + (R)-Allantoin | cytosol | - | none (spontaneous) | -
NCAIR synthetase and NCAIR mutase | ATP + AIR + H2CO3 → ADP + H+ + 5'-Phosphoribosyl-4-carboxy-5-aminoimidazole + Phosphate | cytosol | - | peg_1954 | -
2-Acetolactate methylmutase | ALCTT ⇌ 2-Oxo-3-hydroxyisovalerate | cytosol | 5.4.99.3 | peg_1819 | -
MECDPDH | NADH + 2-C-methyl-D-erythritol2-4-cyclodiphosphate + H+ → NAD + H2O + 1-Hydroxy-2-methyl-2-butenyl 4-diphosphate | cytosol | - | peg_1472 | -
DNA synthesis | 0.6684 dCTP + 0.6692 dGTP + 0.8807 TTP + 0.884 dATP ⇌ 3.1023 PPi + DNA | cytosol | - | peg_2001 and peg_265 and peg_1251 and peg_245 and peg_1002 and peg_1189 and peg_1464 and peg_107 and peg_246 and peg_247 | -
mRNA synthesis | 0.7706 ATP + 0.9496 GTP + 0.5853 CTP + 0.6331 UTP ⇌ 2.9386 PPi + mRNA | cytosol | - | peg_1450 and peg_1937 and peg_639 and peg_1376 and peg_845 and peg_1644 and peg_1423 and peg_1449 and peg_249 | -
isohexadecanoyl-CDPdiacylglycerol-serine O-phosphatidyltransferase | CDP-1,2-diisohexadecanoylglycerol + L-Serine → Diisohexadecanoylphosphatidylserine + H+ + CMP | cytosol | 2.7.8.8 | peg_1392 | -
anteisopentadecanoyl-CDPdiacylglycerol-serine O-phosphatidyltransferase | CDP-1,2-dianteisopentadecanoylglycerol + L-Serine → Dianteisopentadecanoylphosphatidylserine + H+ + CMP | cytosol | 2.7.8.8 | peg_1392 | -
Sulfate adenyltransferase | ATP + GTP + H2O + Sulfate ⇌ GDP + PPi + APS + Phosphate | cytosol | - | peg_19 and peg_18 | -
APSPTi | APS + trdrd → Sulfite + trdox + AMP | cytosol | 1.8.4.10 | peg_35 | -
Hydrogen-sulfide:ferredoxin oxidoreductase | 3 H2O + H2S + 3 Oxidizedferredoxin ⇌ Sulfite + 7 H+ + 3 Reducedferredoxin | cytosol | 1.8.7.1 | peg_20 | -
cysteine synthase (Thiosulfate) | O-Acetyl-L-serine + trdrd + H2S2O3 ⇌ L-Cysteine + Acetate + Sulfite + trdox | cytosol | 2.5.1.47, 2.5.1.49 | peg_34 or peg_1623 | -
thiazole phosphate synthesis | ATP + L-Cysteine + 1-deoxy-D-xylulose5-phosphate + L-Tyrosine → H2O + PPi + CO2 + AMP + L-Alanine + 4-Methyl-5--2-phosphoethyl-thiazole + 4-Hydroxy-benzylalcohol | cytosol | - | peg_21 or peg_230 or peg_568 | -
Protein synthesis (B. subtilis) | 0.7723 Glycine + 0.6114 L-Lysine + 0.2145 L-Methionine + 0.4928 L-Glutamate + 0.5807 L-Valine + 0.5051 L-Alanine + 0.3526 L-Threonine + 0.4091 L-Serine + 0.2097 L-Tyrosine + 0.1073 L-Cysteine + 0.2801 L-Aspartate + 0.3329 L-Phenylalanine + 0.2801 L-Asparagine + 0.4928 L-Glutamine + 0.3653 L-Arginine + 0.1028 L-Tryptophan + 0.1546 L-Histidine + 0.3041 L-Proline + 0.5107 L-Isoleucine + 0.6555 L-Leucine ⇌ Protein | cytosol | - | peg_1087 and peg_88 and peg_123 and peg_2054 and peg_124 and peg_168 and peg_1366 and peg_1641 and peg_1442 and peg_1485 and peg_125 and peg_169 and peg_202 and peg_444 and peg_203 and peg_325 and peg_964 and peg_1918 and peg_497 and peg_1151 and peg_1195 and peg_377 and peg_971 and peg_1752 and peg_52 and peg_1793 and peg_53 and peg_1190 and peg_855 and peg_659 and peg_214 and peg_215 and peg_1424 and peg_170 and peg_171 and peg_264 and peg_25 and peg_861 and peg_1422 and peg_1421 and peg_1420 and peg_1188 and peg_1584 and peg_702 and peg_588 and peg_665 and peg_1016 and peg_1419 and peg_1451 and peg_154 and peg_155 and peg_112 and peg_113 and peg_872 and peg_1576 and peg_1212 and peg_1531 and peg_1211 and peg_152 and peg_1452 and peg_153 and peg_118 and peg_114 and peg_115 and peg_313 and peg_116 and peg_117 and peg_705 and peg_706 and peg_1448 and peg_1800 and peg_1447 and peg_1645 and peg_1446 and peg_1401 | -
aminopeptidase | H2O + ala-L-glu-L ⇌ L-Glutamate + L-Alanine | cytosol | - | peg_121 or peg_1898 or peg_1952 | -
4-Hydroxy-L-glutamate:2-oxoglutarate aminotransferase | 2-Oxoglutarate + 4-Hydroxy-L-glutamate ⇌ 4-Hydroxy-2-oxoglutarate + L-Glutamate | cytosol | 2.6.1.23 | peg_320 or peg_2058 | -
10-Formyltetrahydrofolate:L-glutamate ligase (ADP-forming) | ATP + 10-Formyltetrahydrofolate + L-Glutamate → ADP + H+ + 10-Formyl-THF-L-glutamate + Phosphate | cytosol | 6.3.2.12, 6.3.2.17 | peg_1013 | -
aminopeptidase | H2O + gly-glu-L ⇌ Glycine + L-Glutamate | cytosol | - | peg_121 or peg_1898 or peg_1952 | -
aminopeptidase | H2O + L-alanylglycine ⇌ Glycine + L-Alanine | cytosol | 3.4.13.18 | peg_121 or peg_1898 or peg_1952 | -
aminopeptidase | gly-asn-L + H2O ⇌ Glycine + L-Asparagine | cytosol | - | peg_121 or peg_1898 or peg_1952 | -
aminopeptidase | H2O + Gly-Gln ⇌ Glycine + L-Glutamine | cytosol | 3.4.13.18 | peg_121 or peg_1898 or peg_1952 | -
Gly-Leu aminopeptidase | Gly-Leu + H2O ⇌ Glycine + L-Leucine | cytosol | 3.4.11.2 | peg_121 or peg_1898 or peg_1952 | -
Gly-Phe aminopeptidase | Gly-Phe + H2O ⇌ Glycine + L-Phenylalanine | cytosol | 3.4.11.2 | peg_121 or peg_1898 or peg_1952 | -
Gly-Try aminopeptidase | H2O + Gly-Tyr ⇌ Glycine + L-Tyrosine | cytosol | 3.4.11.2 | peg_121 or peg_1898 or peg_1952 | -
Gly-Cys aminopeptidase | H2O + Gly-Cys ⇌ L-Cysteine + Glycine | cytosol | 3.4.11.2 | peg_121 or peg_1898 or peg_1952 | -
aminopeptidase | H2O + gly-asp-L ⇌ L-Aspartate + Glycine | cytosol | 3.4.13.18 | peg_121 or peg_1898 or peg_1952 | -
aminopeptidase | H2O + Gly-Met ⇌ Glycine + L-Methionine | cytosol | 3.4.13.18 | peg_121 or peg_1898 or peg_1952 | -
aminopeptidase | H2O + met-L-ala-L + H+ ⇌ L-Methionine + L-Alanine | cytosol | - | peg_121 or peg_1898 or peg_1952 | -
aminopeptidase | H2O + Ala-His ⇌ L-Histidine + L-Alanine | cytosol | 3.4.13.18 | peg_121 or peg_1898 or peg_1952 | -
aminopeptidase | H2O + Ala-Leu ⇌ L-Alanine + L-Leucine | cytosol | 3.4.13.18 | peg_121 or peg_1898 or peg_1952 | -
aminopeptidase | H2O + ala-L-Thr-L ⇌ L-Alanine + L-Threonine | cytosol | - | peg_121 or peg_1898 or peg_1952 | -
aminopeptidase | H2O + Ala-Gln ⇌ L-Glutamine + L-Alanine | cytosol | 3.4.13.18 | peg_121 or peg_1898 or peg_1952 | -
aminopeptidase | H2O + ala-L-asp-L ⇌ L-Aspartate + L-Alanine | cytosol | 3.4.13.18 | peg_121 or peg_1898 or peg_1952 | -
rxn05938 | H+ + Reducedferredoxin + CO2 + Acetyl-CoA ⇌ CoA + Oxidizedferredoxin + Pyruvate | cytosol | 1.2.7.1 | peg_56 and peg_58 and peg_57 and peg_59 | -
2-Acetolactate pyruvate-lyase (carboxylating) | ALCTT + TPP ⇌ 2-Hydroxyethyl-ThPP + Pyruvate | cytosol | 2.2.1.6 | peg_2065 and peg_2064 | -
(S)-2-Aceto-2-hydroxybutanoate pyruvate-lyase (carboxylating) | 2-Oxobutyrate + 2-Hydroxyethyl-ThPP ⇌ 2-Aceto-2-hydroxybutanoate + TPP | cytosol | 2.2.1.6 | peg_2065 and peg_2064 | -
2-oxoglutarate synthase (rev) | Succinyl-CoA + H+ + Reducedferredoxin + CO2 ⇌ CoA + 2-Oxoglutarate + Oxidizedferredoxin | cytosol | 1.2.7.3 | peg_1741 and peg_1740 and peg_1742 and peg_1902 | -
isopentadecanoyl-CDPdiacylglycerol-serine O-phosphatidyltransferase | CDP-1,2-diisopentadecanoylglycerol + L-Serine → Diisopentadecanoylphosphatidylserine + H+ + CMP | cytosol | 2.7.8.8 | peg_1392 | -
isotetradecanoyl-CDPdiacylglycerol-serine O-phosphatidyltransferase | CDP-1,2-diisotetradecanoylglycerol + L-Serine → Diisotetradecanoylphosphatidylserine + H+ + CMP | cytosol | 2.7.8.8 | peg_1392 | -
Phosphatidylserine syntase (n-C14:0) | CDP-1,2-ditetradecanoylglycerol + L-Serine → phosphatidylserine ditetradecanoyl + H+ + CMP | cytosol | 2.7.8.8 | peg_1392 | -
Phosphatidylserine syntase (n-C12:0) | CDP-1,2-didodecanoylglycerol + L-Serine → phosphatidylserine didodecanoyl + H+ + CMP | cytosol | 2.7.8.8 | peg_1392 | -
Phosphatidylserine syntase (n-C16:0) | L-Serine + CDP-1,2-dihexadecanoylglycerol → phosphatidylserine dihexadecanoyl + H+ + CMP | cytosol | 2.7.8.8 | peg_1392 | -
Phosphatidylserine syntase (n-C14:1) | CDP-1,2-ditetradec-7-enoylglycerol + L-Serine → phosphatidylserine ditetradec-7-enoyl + H+ + CMP | cytosol | 2.7.8.8 | peg_1392 | -
Phosphatidylserine syntase (n-C16:1) | CDP-1,2-dihexadec-9-enoylglycerol + L-Serine → phosphatidylserine dihexadec-9-enoyl + H+ + CMP | cytosol | 2.7.8.8 | peg_1392 | -
aminopeptidase | H2O + gly-pro-L → Glycine + H+ + L-Proline | cytosol | - | peg_121 or peg_1898 or peg_1952 | -
Phosphatidylserine syntase (n-C18:1) | CDP-1,2-dioctadec-11-enoylglycerol + L-Serine → H+ + CMP + phosphatidylserine dioctadec-11-enoyl | cytosol | 2.7.8.8 | peg_1392 | -
Phosphatidylserine syntase (n-C18:0) | CDP-1,2-dioctadecanoylglycerol + L-Serine → H+ + phosphatidylserine dioctadecanoyl + CMP | cytosol | 2.7.8.8 | peg_1392 | -
Ferrocytochrome-c:oxygen oxidoreductase | 4 H+ + 4 Cytochrome c2+ + O2 ⇌ 2 H2O + 4 Cytochrome c3+ | cytosol | 1.7.2.1, 1.9.3.1 | peg_44 or peg_41 or peg_63 or peg_43 or peg_42 or peg_64 | -
isohexadecanoyl-Phosphatidylglycerophosphate phosphohydrolase | Diisohexadecanoylphosphatidylglycerophosphate + H2O → Diisohexadecanoylphosphatidylglycerol + H+ + Phosphate | cytosol | 3.1.3.27 | peg_893 | -
hydrogen peroxide reductase (thioredoxin) | trdrd + H2O2 → 2 H2O + trdox | cytosol | 1.11.1.- | peg_1958 or peg_821 | -
anteisopentadecanoyl-Phosphatidylglycerophosphate phosphohydrolase | H2O + Dianteisopentadecanoylphosphatidylglycerophosphate → H+ + Dianteisopentadecanoylphosphatidylglycerol + Phosphate | cytosol | 3.1.3.27 | peg_893 | -
isopentadecanoyl-Phosphatidylglycerophosphate phosphohydrolase | H2O + Diisopentadecanoylphosphatidylglycerophosphate → H+ + Diisopentadecanoylphosphatidylglycerol + Phosphate | cytosol | 3.1.3.27 | peg_893 | -
isotetradecanoyl-Phosphatidylglycerophosphate phosphohydrolase | H2O + Diisotetradecanoylphosphatidylglycerophosphate → H+ + Diisotetradecanoylphosphatidylglycerol + Phosphate | cytosol | 3.1.3.27 | peg_893 | -
adenylate kinase (Inorganic triphosphate) | H+ + AMP + Triphosphate ⇌ ADP + PPi | cytosol | - | peg_1919 and peg_1920 | -
2-octaprenyl-6-methoxyphenol hydroxylase | O2 + 2-Octaprenyl-6-methoxyphenol → H2O + 2-Octaprenyl-6-methoxy-1,4-benzoquinone | cytosol | - | GAP | -
Glycolate oxidase | Menaquinone 8 + Glycolate → Menaquinol 8 + Glyoxalate | cytosol | - | peg_1468 | -
fumarate reductase | Menaquinol 8 + Fumarate ⇌ Menaquinone 8 + Succinate | cytosol | 1.3.99.1 | peg_1718 or peg_1717 or peg_280 | -
fumarate reductase | 2-Demethylmenaquinol 8 + Fumarate ⇌ 2-Demethylmenaquinone 8 + Succinate | cytosol | 1.3.99.1 | peg_1718 or peg_1717 or peg_280 | -
Glycolate oxidase | Glycolate + 2-Demethylmenaquinone 8 → Glyoxalate + 2-Demethylmenaquinol 8 | cytosol | - | peg_1468 | -
S-adenosylmethione:2-demethylmenaquinone methyltransferase | 2-Demethylmenaquinone 8 + S-Adenosyl-L-methionine → Menaquinone 8 + H+ + S-Adenosyl-homocysteine | cytosol | - | peg_2041 | -
Methyltransferase | H+ + S-Adenosyl-homocysteine + 5-Methyltetrahydropteroyltri-L-glutamate ⇌ Tetrahydropteroyltri-L-glutamate + S-Adenosyl-L-methionine | cytosol | 2.1.1.- | peg_1240 | -
Biotin synthase | S + Dethiobiotin + S-Adenosyl-L-methionine → 5'-Deoxyadenosine + H+ + BIOT + L-Methionine | cytosol | 2.8.1.6 | peg_105 | -
dihydroorotic acid (menaquinone-8) | Menaquinone 8 + S-Dihydroorotate → Orotate + Menaquinol 8 | cytosol | 1.3.3.1 | peg_418 | -
Acetyl-CoA:carbon-dioxide ligase (ADP-forming) | Carboxybiotin-carboxyl-carrier protein + Acetyl-CoA ⇌ Holo-[carboxylase] + Malonyl-CoA | cytosol | 6.4.1.2 | peg_339 and peg_1093 | -
biotin-carboxyl-carrier-protein:carbon-dioxide ligase (ADP-forming) | ATP + Holo-[carboxylase] + H2CO3 ⇌ ADP + Carboxybiotin-carboxyl-carrier protein + H+ + Phosphate | cytosol | 6.3.4.14 | peg_701 and peg_1900 | -